AGORA2 Fusobacterium nucleatum subsp animalis 3 1 33: Valine, leucine, and isoleucine metabolism
Organism: Fusobacterium nucleatum subsp animalis 3 1 33
6 reactions and 8 genes.

1. (S)-2-methylbutanoyl-CoA:oxygen 2,3-oxidoreductase (ACOAD20), EC 1.3.8.1
   2 2-methylbutanoyl-CoA(4-) + O2 → 2 2-methylcrotonoyl-CoA(4-) + 2 H2O  (cytosol)
   Genes: 469603.3.peg.1376 or 469603.3.peg.1630 or 469603.3.peg.88

2. acyl-CoA dehydrogenase (Isobutiryl-CoA) (ACOADH2), EC 1.3.8.1
   2 isobutyryl-CoA(4-) + O2 → 2 2-Methylprop-2-enoyl-CoA + 2 H2O  (cytosol)
   Genes: 469603.3.peg.1376 or 469603.3.peg.1630 or 469603.3.peg.88

3. 3 hydroxyisobutyrate dehydrogenase (HIBD), EC 1.1.1.31
   3-hydroxy-2-methylpropanoate + NAD+ → 2-methyl-3-oxopropanoate + H+ + NADH  (cytosol)
   Genes: 469603.3.peg.32

4. 2-Methylacetyl-CoA thiolase (MACCOAT), EC 2.3.1.16
   2-methylacetoacetyl-CoA(4-) + CoA → Acetyl-CoA + Propanoyl-CoA  (cytosol)
   Genes: 469603.3.peg.867

5. methylmalonate-semialdehyde dehydrogenase (propanol) (MMSAD2), EC 1.2.1.27
   CoA + NAD+ + Propanal → H+ + NADH + Propanoyl-CoA  (cytosol)
   Genes: 469603.3.peg.1184

6. 3-oxoacid CoA-transferase (Succinyl-CoA: acetoacetate) (OCOAT1r), EC 2.8.3.5
   Acetoacetate + Succinyl-CoA ⇌ Acetoacetyl-CoA + Succinate  (cytosol)
   Genes: 469603.3.peg.1206 and 469603.3.peg.1207

Genes: 469603.3.peg.1376, 469603.3.peg.1630, 469603.3.peg.88, 469603.3.peg.32, 469603.3.peg.867, 469603.3.peg.1184, 469603.3.peg.1206, 469603.3.peg.1207